Starch and sucrose metabolism in Escherichia coli O157 H7 str 1044
Subsystem of AGORA2 Escherichia coli O157 H7 str 1044, a genome-scale metabolic model of Escherichia coli O157 H7 str 1044, version 2.01. It holds 27 reactions and 28 genes.

1. 1,4-beta-D-Glucan glucohydrolase, EC 3.2.1.21
   cellobiose + H2O -> 2 D-glucose  (cytosol)
   Genes: WP_000871478.1

2. beta-glucosidase (methyl-alpha-D-glucoside), EC 3.2.1.21
   H2O + alpha-Methyl-D-glucoside <-> D-glucose + methanol  (cytosol)
   Genes: WP_000871478.1

3. beta-glucosidase, EC 3.2.1.21
   H2O + beta-Methylglucoside <-> D-glucose + methanol  (cytosol)
   Genes: WP_000871478.1

4. Maltose phosphorylase, EC 2.4.1.8
   Maltose + phosphate <-> beta D-Glucose 1-phosphate + D-glucose  (cytosol)
   Genes: ECOA_RS13000 and ECOA_RS13000

5. alpha,alpha-Trehalose:orthophosphate beta-D-glucosyltransferase, EC 2.4.1.64
   phosphate + Trehalose <-> beta D-Glucose 1-phosphate + D-glucose  (cytosol)
   Genes: ECOA_RS13000 and ECOA_RS13000

6. Sucrose:sucrose 1F-beta-D-fructosyltransferase
   2 Sucrose <-> 1F-beta-D-Fructosylsucrose + D-glucose  (cytosol)
   Genes: ECOA_RS18455 or WP_001301736.1

7. beta-glucoside kinase, cellobiose kinase
   ATP + cellobiose -> 6-Phospho-beta-D-glucosyl-(1,4)-D-glucose + ADP + H+  (cytosol)
   Genes: WP_001116570.1 or ECOA_RS06640

8. glycogen synthase (ADPGlc), EC 2.4.1.21
   ADP alpha-D-glucoside(2-) -> ADP + Glycogen + H+  (cytosol)
   Genes: ECOA_RS00395

9. glycogen phosphorylase
   Glycogen + phosphate -> D-Glucose 1-phosphate  (cytosol)
   Genes: ECOA_RS00320 or (WP_000081903.1 or WP_000993447.1 or ECOA_RS00390)

10. 3 phospho D glyceroyl phosphate alpha D glucose 1 phosphate 6 phosphotransferase
   3-Phospho-D-glyceroyl phosphate + D-Glucose 1-phosphate -> 3-Phospho-D-glycerate + Alpha-D-Glucose 1,6-bisphosphate  (cytosol)
   Genes: ECOA_RS02570

11. D Glucose 1 phosphate D glucose 1 phosphate 6 phosphotransferase irreversible
   2 D-Glucose 1-phosphate + H+ -> Alpha-D-Glucose 1,6-bisphosphate + D-glucose  (cytosol)
   Genes: WP_001301733.1

12. Maltodextrin phosphorylase (maltopentaose), EC 2.4.1.1
   maltopentaose + phosphate <-> D-Glucose 1-phosphate + Maltotetraose  (cytosol)
   Genes: ECOA_RS00320

13. Maltodextrin phosphorylase (maltohexaose), EC 2.4.1.1
   Maltohexaose + phosphate <-> D-Glucose 1-phosphate + maltopentaose  (cytosol)
   Genes: ECOA_RS00320

14. Maltodextrin phosphorylase (maltoheptaose), EC 2.4.1.1
   maltoheptaose + phosphate <-> D-Glucose 1-phosphate + Maltohexaose  (cytosol)
   Genes: ECOA_RS00320

15. Amylomaltase (maltohexaose), EC 2.4.1.25
   Maltose + Maltohexaose -> D-glucose + maltoheptaose  (cytosol)
   Genes: ECOA_RS00315

16. Amylomaltase (maltopentaose), EC 2.4.1.25
   Maltose + maltopentaose -> D-glucose + Maltohexaose  (cytosol)
   Genes: ECOA_RS00315

17. Amylomaltase (maltotetraose), EC 2.4.1.25
   Maltose + Maltotetraose -> D-glucose + maltopentaose  (cytosol)
   Genes: ECOA_RS00315

18. maltose-6-phosphate hydrolase, EC 3.2.1.122
   H2O + Maltose 6-phosphate -> D-Glucose 6-phosphate + D-glucose  (cytosol)
   Genes: ECOA_RS01955

19. alpha,alpha-trehalose-phosphate synthase (UDP-forming), EC 2.4.1.15
   D-Glucose 6-phosphate + UDPglucose -> H+ + alpha,alpha-Trehalose 6-phosphate + UDP  (cytosol)
   Genes: ECOA_RS10135

20. trehalose-6-phosphate hydrolase, EC 3.2.1.93
   H2O + alpha,alpha-Trehalose 6-phosphate -> D-Glucose 6-phosphate + D-glucose  (cytosol)
   Genes: ECOA_RS19815

21. trehalose-phosphatase, EC 3.1.3.12
   H2O + alpha,alpha-Trehalose 6-phosphate -> phosphate + Trehalose  (cytosol)
   Genes: ECOA_RS10130

22. maltose trehalose isomerase, EC 5.4.99.16
   Trehalose <-> Maltose  (cytosol)
   Genes: WP_000064252.1 or ECOA_RS05175

23. Amylomaltase (maltotriose), EC 2.4.1.25
   Maltose + maltotriose -> D-glucose + Maltotetraose  (cytosol)
   Genes: ECOA_RS00315

24. Alpha-Glucosidase, EC 3.2.1.20
   H2O + Maltose -> 2 D-glucose  (cytosol)
   Genes: (WP_000380861.1 or WP_000695517.1) or ECOA_RS08880

25. maltose O-acetyltransferase, EC 2.3.1.79
   Acetyl-CoA + Maltose <-> Acetyl-maltose + CoA  (cytosol)
   Genes: ECOA_RS08595 or WP_000102553.1

26. Alpha, Alpha-Trehalase, EC 3.2.1.28
   H2O + Trehalose -> 2 D-glucose  (cytosol)
   Genes: WP_000934216.1 or ECOA_RS00965

27. UDPglucose Pyrophosphohydrolase, EC 3.6.1.45, 3.6.1.8, 3.6.1.9
   H2O + UDPglucose -> D-Glucose 1-phosphate + 2 H+ + UMP  (cytosol)
   Genes: ECOA_RS08490

Genes: ECOA_RS00315, WP_000871478.1, WP_001116570.1, ECOA_RS06640, ECOA_RS02570, WP_001301733.1, ECOA_RS00320, WP_000081903.1, WP_000993447.1, ECOA_RS00390, ECOA_RS00395, WP_000380861.1, WP_000695517.1, ECOA_RS08880, ECOA_RS01955, ECOA_RS08595, WP_000102553.1, ECOA_RS13000, WP_000064252.1, ECOA_RS05175, ECOA_RS18455, WP_001301736.1, ECOA_RS19815, ECOA_RS10130, ECOA_RS10135, WP_000934216.1, ECOA_RS00965, ECOA_RS08490